Pathway: Metabolic pathways - Haemophilus influenzae Rd KW20 (serotype d) (part 1 of 5)
KEGG pathway hin01100
Organism: Haemophilus influenzae Rd KW20 (serotype d) (Prokaryotes > Bacteria > other Gammaproteobacteria > Haemophilus)
Projected from a reference pathway through KEGG orthologs, so not all of it need apply to this organism.
Class: Pathway map

[Fatty acid biosynthesis, elongation (module M00083, complete in this genome)]
1) Acetyl-[acyl-carrier protein] + Malonyl-[acyl-carrier protein] <=> Acetoacetyl-[acp]. Acetyl-[acyl-carrier protein] + Malonyl-[acyl-carrier protein] <=> Acetoacetyl-[acp] + CO2 + Acyl-carrier protein (R04355, EC 2.3.1.41). Catalysed by 3-oxoacyl-[acyl-carrier-protein] synthase I: fabB (HI1533), HI_1533.
2) Acetoacetyl-[acp] <=> (3R)-3-Hydroxybutanoyl-[acyl-carrier protein]. (3R)-3-Hydroxybutanoyl-[acyl-carrier protein] + NADP+ <=> Acetoacetyl-[acp] + NADPH + H+ (R04533, EC 1.1.1.100). Catalysed by 3-oxoacyl-[acyl-carrier protein] reductase: fabG (HI0155), HI_0155.
3) (3R)-3-Hydroxybutanoyl-[acyl-carrier protein] <=> But-2-enoyl-[acyl-carrier protein]. (3R)-3-Hydroxybutanoyl-[acyl-carrier protein] <=> But-2-enoyl-[acyl-carrier protein] + H2O (R04428, EC 4.2.1.59). Catalysed by 3-hydroxyacyl-[acyl-carrier protein] dehydratase / trans-2-decenoyl-[acyl-carrier protein] isomerase: HI_1325; 3-hydroxyacyl-[acyl-carrier-protein] dehydratase: fabZ (HI1062), HI_1062.
4) But-2-enoyl-[acyl-carrier protein] <=> Butyryl-[acp]. Butyryl-[acp] + NAD+ <=> But-2-enoyl-[acyl-carrier protein] + NADH + H+ (R04429, EC 1.3.1.9). Catalysed by enoyl-[acyl-carrier protein] reductase I: fabI (HI1734), HI_1734. Alternatively: Butyryl-[acp] + NADP+ <=> But-2-enoyl-[acyl-carrier protein] + NADPH + H+ (R04430, EC 1.3.1.10). Catalysed by enoyl-[acyl-carrier protein] reductase I: fabI, HI_1734.
5) Butyryl-[acp] + Malonyl-[acyl-carrier protein] <=> 3-Oxohexanoyl-[acp]. Butyryl-[acp] + Malonyl-[acyl-carrier protein] <=> 3-Oxohexanoyl-[acp] + CO2 + Acyl-carrier protein (R04952, EC 2.3.1.41). Catalysed by 3-oxoacyl-[acyl-carrier-protein] synthase I: fabB, HI_1533.
6) 3-Oxohexanoyl-[acp] <=> (3R)-3-Hydroxyhexanoyl-[acyl-carrier protein]. (3R)-3-Hydroxyhexanoyl-[acyl-carrier protein] + NADP+ <=> 3-Oxohexanoyl-[acp] + NADPH + H+ (R04953, EC 1.1.1.100). Catalysed by 3-oxoacyl-[acyl-carrier protein] reductase: fabG, HI_0155.
7) (3R)-3-Hydroxyhexanoyl-[acyl-carrier protein] <=> trans-Hex-2-enoyl-[acp]. (3R)-3-Hydroxyhexanoyl-[acyl-carrier protein] <=> trans-Hex-2-enoyl-[acp] + H2O (R04954, EC 4.2.1.59). Catalysed by 3-hydroxyacyl-[acyl-carrier protein] dehydratase / trans-2-decenoyl-[acyl-carrier protein] isomerase: HI_1325; 3-hydroxyacyl-[acyl-carrier-protein] dehydratase: fabZ, HI_1062.
8) trans-Hex-2-enoyl-[acp] <=> Hexanoyl-[acp]. Hexanoyl-[acp] + NAD+ <=> trans-Hex-2-enoyl-[acp] + NADH + H+ (R04955, EC 1.3.1.9). Catalysed by enoyl-[acyl-carrier protein] reductase I: fabI, HI_1734. Alternatively: Hexanoyl-[acp] + NADP+ <=> trans-Hex-2-enoyl-[acp] + NADPH + H+ (R04956, EC 1.3.1.10). Catalysed by enoyl-[acyl-carrier protein] reductase I: fabI, HI_1734.
9) Hexanoyl-[acp] + Malonyl-[acyl-carrier protein] <=> 3-Oxooctanoyl-[acp]. Hexanoyl-[acp] + Malonyl-[acyl-carrier protein] <=> 3-Oxooctanoyl-[acp] + CO2 + Acyl-carrier protein (R04957, EC 2.3.1.41). Catalysed by 3-oxoacyl-[acyl-carrier-protein] synthase I: fabB, HI_1533.
10) 3-Oxooctanoyl-[acp] <=> (3R)-3-Hydroxyoctanoyl-[acyl-carrier protein]. (3R)-3-Hydroxyoctanoyl-[acyl-carrier protein] + NADP+ <=> 3-Oxooctanoyl-[acp] + NADPH + H+ (R04536, EC 1.1.1.100). Catalysed by 3-oxoacyl-[acyl-carrier protein] reductase: fabG, HI_0155.
11) (3R)-3-Hydroxyoctanoyl-[acyl-carrier protein] <=> trans-Oct-2-enoyl-[acp]. (3R)-3-Hydroxyoctanoyl-[acyl-carrier protein] <=> trans-Oct-2-enoyl-[acp] + H2O (R04537, EC 4.2.1.59). Catalysed by 3-hydroxyacyl-[acyl-carrier protein] dehydratase / trans-2-decenoyl-[acyl-carrier protein] isomerase: HI_1325; 3-hydroxyacyl-[acyl-carrier-protein] dehydratase: fabZ, HI_1062.
12) trans-Oct-2-enoyl-[acp] <=> Octanoyl-[acp]. Octanoyl-[acp] + NAD+ <=> trans-Oct-2-enoyl-[acp] + NADH + H+ (R04958, EC 1.3.1.9). Catalysed by enoyl-[acyl-carrier protein] reductase I: fabI, HI_1734. Alternatively: Octanoyl-[acp] + NADP+ <=> trans-Oct-2-enoyl-[acp] + NADPH + H+ (R04959, EC 1.3.1.10). Catalysed by enoyl-[acyl-carrier protein] reductase I: fabI, HI_1734.
13) Octanoyl-[acp] + Malonyl-[acyl-carrier protein] <=> 3-Oxodecanoyl-[acp]. Octanoyl-[acp] + Malonyl-[acyl-carrier protein] <=> 3-Oxodecanoyl-[acp] + CO2 + Acyl-carrier protein (R04960, EC 2.3.1.41). Catalysed by 3-oxoacyl-[acyl-carrier-protein] synthase I: fabB, HI_1533.
14) 3-Oxodecanoyl-[acp] <=> (3R)-3-Hydroxydecanoyl-[acyl-carrier protein]. (3R)-3-Hydroxydecanoyl-[acyl-carrier protein] + NADP+ <=> 3-Oxodecanoyl-[acp] + NADPH (R04534, EC 1.1.1.100). Catalysed by 3-oxoacyl-[acyl-carrier protein] reductase: fabG, HI_0155.
15) (3R)-3-Hydroxydecanoyl-[acyl-carrier protein] <=> trans-Dec-2-enoyl-[acp]. (3R)-3-Hydroxydecanoyl-[acyl-carrier protein] <=> trans-Dec-2-enoyl-[acp] + H2O (R04535, EC 4.2.1.59). Catalysed by 3-hydroxyacyl-[acyl-carrier protein] dehydratase / trans-2-decenoyl-[acyl-carrier protein] isomerase: HI_1325; 3-hydroxyacyl-[acyl-carrier-protein] dehydratase: fabZ, HI_1062.
16) trans-Dec-2-enoyl-[acp] <=> Decanoyl-[acp]. Decanoyl-[acp] + NAD+ <=> trans-Dec-2-enoyl-[acp] + NADH + H+ (R04961, EC 1.3.1.9). Catalysed by enoyl-[acyl-carrier protein] reductase I: fabI, HI_1734. Alternatively: Decanoyl-[acp] + NADP+ <=> trans-Dec-2-enoyl-[acp] + NADPH + H+ (R04962, EC 1.3.1.10). Catalysed by enoyl-[acyl-carrier protein] reductase I: fabI, HI_1734.
17) Decanoyl-[acp] + Malonyl-[acyl-carrier protein] <=> 3-Oxododecanoyl-[acp]. Decanoyl-[acp] + Malonyl-[acyl-carrier protein] <=> 3-Oxododecanoyl-[acp] + CO2 + Acyl-carrier protein (R04963, EC 2.3.1.41). Catalysed by 3-oxoacyl-[acyl-carrier-protein] synthase I: fabB, HI_1533.
18) 3-Oxododecanoyl-[acp] <=> (3R)-3-Hydroxydodecanoyl-[acyl-carrier protein]. (3R)-3-Hydroxydodecanoyl-[acyl-carrier protein] + NADP+ <=> 3-Oxododecanoyl-[acp] + NADPH + H+ (R04964, EC 1.1.1.100). Catalysed by 3-oxoacyl-[acyl-carrier protein] reductase: fabG, HI_0155.
19) (3R)-3-Hydroxydodecanoyl-[acyl-carrier protein] <=> trans-Dodec-2-enoyl-[acp]. (3R)-3-Hydroxydodecanoyl-[acyl-carrier protein] <=> trans-Dodec-2-enoyl-[acp] + H2O (R04965, EC 4.2.1.59). Catalysed by 3-hydroxyacyl-[acyl-carrier protein] dehydratase / trans-2-decenoyl-[acyl-carrier protein] isomerase: HI_1325; 3-hydroxyacyl-[acyl-carrier-protein] dehydratase: fabZ, HI_1062.
20) trans-Dodec-2-enoyl-[acp] <=> Dodecanoyl-[acyl-carrier protein]. Dodecanoyl-[acyl-carrier protein] + NAD+ <=> trans-Dodec-2-enoyl-[acp] + NADH + H+ (R04724, EC 1.3.1.9). Catalysed by enoyl-[acyl-carrier protein] reductase I: fabI, HI_1734. Alternatively: Dodecanoyl-[acyl-carrier protein] + NADP+ <=> trans-Dodec-2-enoyl-[acp] + NADPH + H+ (R04725, EC 1.3.1.10). Catalysed by enoyl-[acyl-carrier protein] reductase I: fabI, HI_1734.
21) Dodecanoyl-[acyl-carrier protein] + Malonyl-[acyl-carrier protein] <=> 3-Oxotetradecanoyl-[acp]. Dodecanoyl-[acyl-carrier protein] + Malonyl-[acyl-carrier protein] <=> 3-Oxotetradecanoyl-[acp] + CO2 + Acyl-carrier protein (R04726, EC 2.3.1.41). Catalysed by 3-oxoacyl-[acyl-carrier-protein] synthase I: fabB, HI_1533.
22) 3-Oxotetradecanoyl-[acp] <=> (3R)-3-Hydroxytetradecanoyl-[acyl-carrier protein]. (3R)-3-Hydroxytetradecanoyl-[acyl-carrier protein] + NADP+ <=> 3-Oxotetradecanoyl-[acp] + NADPH + H+ (R04566, EC 1.1.1.100). Catalysed by 3-oxoacyl-[acyl-carrier protein] reductase: fabG, HI_0155.
23) (3R)-3-Hydroxytetradecanoyl-[acyl-carrier protein] <=> trans-Tetradec-2-enoyl-[acp]. (3R)-3-Hydroxytetradecanoyl-[acyl-carrier protein] <=> trans-Tetradec-2-enoyl-[acp] + H2O (R04568, EC 4.2.1.59). Catalysed by 3-hydroxyacyl-[acyl-carrier protein] dehydratase / trans-2-decenoyl-[acyl-carrier protein] isomerase: HI_1325; 3-hydroxyacyl-[acyl-carrier-protein] dehydratase: fabZ, HI_1062.
24) trans-Tetradec-2-enoyl-[acp] <=> Tetradecanoyl-[acp]. Tetradecanoyl-[acp] + NAD+ <=> trans-Tetradec-2-enoyl-[acp] + NADH + H+ (R04966, EC 1.3.1.9). Catalysed by enoyl-[acyl-carrier protein] reductase I: fabI, HI_1734. Alternatively: Tetradecanoyl-[acp] + NADP+ <=> trans-Tetradec-2-enoyl-[acp] + NADPH + H+ (R04967, EC 1.3.1.10). Catalysed by enoyl-[acyl-carrier protein] reductase I: fabI, HI_1734.
25) Tetradecanoyl-[acp] + Malonyl-[acyl-carrier protein] <=> 3-Oxohexadecanoyl-[acp]. Tetradecanoyl-[acp] + Malonyl-[acyl-carrier protein] <=> 3-Oxohexadecanoyl-[acp] + CO2 + Acyl-carrier protein (R04968, EC 2.3.1.41). Catalysed by 3-oxoacyl-[acyl-carrier-protein] synthase I: fabB, HI_1533.
26) 3-Oxohexadecanoyl-[acp] <=> (3R)-3-Hydroxypalmitoyl-[acyl-carrier protein]. (3R)-3-Hydroxypalmitoyl-[acyl-carrier protein] + NADP+ <=> 3-Oxohexadecanoyl-[acp] + NADPH + H+ (R04543, EC 1.1.1.100). Catalysed by 3-oxoacyl-[acyl-carrier protein] reductase: fabG, HI_0155.
27) (3R)-3-Hydroxypalmitoyl-[acyl-carrier protein] <=> trans-Hexadec-2-enoyl-[acp]. (3R)-3-Hydroxypalmitoyl-[acyl-carrier protein] <=> trans-Hexadec-2-enoyl-[acp] + H2O (R04544, EC 4.2.1.59). Catalysed by 3-hydroxyacyl-[acyl-carrier protein] dehydratase / trans-2-decenoyl-[acyl-carrier protein] isomerase: HI_1325; 3-hydroxyacyl-[acyl-carrier-protein] dehydratase: fabZ, HI_1062.
28) trans-Hexadec-2-enoyl-[acp] <=> Hexadecanoyl-[acp]. Hexadecanoyl-[acp] + NAD+ <=> trans-Hexadec-2-enoyl-[acp] + NADH + H+ (R04969, EC 1.3.1.9). Catalysed by enoyl-[acyl-carrier protein] reductase I: fabI, HI_1734. Alternatively: Hexadecanoyl-[acp] + NADP+ <=> trans-Hexadec-2-enoyl-[acp] + NADPH + H+ (R04970, EC 1.3.1.10). Catalysed by enoyl-[acyl-carrier protein] reductase I: fabI, HI_1734.

[Tetrahydrofolate biosynthesis, GTP => THF (module M00126, complete in this genome)]
1) GTP <=> Formamidopyrimidine nucleoside triphosphate. GTP + H2O <=> Formamidopyrimidine nucleoside triphosphate (R00428, EC 3.5.4.16). Catalysed by GTP cyclohydrolase IA: HI_1447.
2) Formamidopyrimidine nucleoside triphosphate <=> 2,5-Diaminopyrimidine nucleoside triphosphate. Formamidopyrimidine nucleoside triphosphate + H2O <=> 2,5-Diaminopyrimidine nucleoside triphosphate + Formate (R05046, EC 3.5.4.16). Catalysed by GTP cyclohydrolase IA: HI_1447.
3) 2,5-Diaminopyrimidine nucleoside triphosphate <=> 2,5-Diamino-6-(5'-triphosphoryl-3',4'-trihydroxy-2'-oxopentyl)-amino-4-oxopyrimidine (R05048, EC 3.5.4.16). Catalysed by GTP cyclohydrolase IA: HI_1447.
4) 2,5-Diamino-6-(5'-triphosphoryl-3',4'-trihydroxy-2'-oxopentyl)-amino-4-oxopyrimidine <=> 7,8-Dihydroneopterin 3'-triphosphate. 7,8-Dihydroneopterin 3'-triphosphate + H2O <=> 2,5-Diamino-6-(5'-triphosphoryl-3',4'-trihydroxy-2'-oxopentyl)-amino-4-oxopyrimidine (R04639, EC 3.5.4.16). Catalysed by GTP cyclohydrolase IA: HI_1447.
5) 7,8-Dihydroneopterin 3'-triphosphate <=> Dihydroneopterin phosphate. 7,8-Dihydroneopterin 3'-triphosphate + H2O <=> Dihydroneopterin phosphate + Diphosphate (R04638, EC 3.6.1.67). Catalysed by dihydroneopterin triphosphate diphosphatase: HI_0316.
6) Dihydroneopterin phosphate <=> 7,8-Dihydroneopterin. Reaction R04621. No gene is listed for this step.
7) 7,8-Dihydroneopterin <=> 6-(Hydroxymethyl)-7,8-dihydropterin. 7,8-Dihydroneopterin <=> Glycolaldehyde + 6-(Hydroxymethyl)-7,8-dihydropterin (R03504, EC 4.1.2.25). Catalysed by 7,8-dihydroneopterin aldolase/epimerase/oxygenase: HI_0265.
8) 6-(Hydroxymethyl)-7,8-dihydropterin <=> 6-Hydroxymethyl-7,8-dihydropterin diphosphate. ATP + 6-(Hydroxymethyl)-7,8-dihydropterin <=> AMP + 6-Hydroxymethyl-7,8-dihydropterin diphosphate (R03503, EC 2.7.6.3). Catalysed by 2-amino-4-hydroxy-6-hydroxymethyldihydropteridine diphosphokinase: HI_0064.
9) From the product of step 7: 6-(Hydroxymethyl)-7,8-dihydropterin <=> Dihydropteroate. 6-(Hydroxymethyl)-7,8-dihydropterin + 4-Aminobenzoate <=> Dihydropteroate + H2O (R03066, EC 2.5.1.15). Catalysed by dihydropteroate synthase: HI_1336, HI_1464.
10) From the product of step 8: 6-Hydroxymethyl-7,8-dihydropterin diphosphate <=> Dihydropteroate. 6-Hydroxymethyl-7,8-dihydropterin diphosphate + 4-Aminobenzoate <=> Diphosphate + Dihydropteroate (R03067, EC 2.5.1.15). Catalysed by dihydropteroate synthase: HI_1336, HI_1464.
11) Dihydropteroate <=> Dihydrofolate. ATP + Dihydropteroate + L-Glutamate <=> ADP + Orthophosphate + Dihydrofolate (R02237, EC 6.3.2.12, 6.3.2.17). Catalysed by dihydrofolate synthase / folylpolyglutamate synthase: HI_1261.
12) Dihydrofolate <=> Tetrahydrofolate. Tetrahydrofolate + NAD+ <=> Dihydrofolate + NADH + H+ (R00936, EC 1.5.1.3). Catalysed by dihydrofolate reductase: HI_0899. Alternatively: Tetrahydrofolate + NADP+ <=> Dihydrofolate + NADPH + H+ (R00939, EC 1.5.1.3). Catalysed by dihydrofolate reductase: HI_0899.

[Valine/isoleucine biosynthesis, pyruvate => valine / 2-oxobutanoate => isoleucine (module M00019, complete in this genome)]
1) Pyruvate <=> (S)-2-Acetolactate. (S)-2-Acetolactate + CO2 <=> 2 Pyruvate (R00226, EC 2.2.1.6). Catalysed by acetolactate synthase I/II/III large subunit: HI_0737, HI_1585; acetolactate synthase I/III small subunit: HI_1584.
2) (S)-2-Acetolactate <=> 3-Hydroxy-3-methyl-2-oxobutanoic acid (R05071, EC 1.1.1.86). Catalysed by ketol-acid reductoisomerase: HI_0682.
3) 3-Hydroxy-3-methyl-2-oxobutanoic acid => (R)-2,3-Dihydroxy-3-methylbutanoate. (R)-2,3-Dihydroxy-3-methylbutanoate + NADP+ <=> 3-Hydroxy-3-methyl-2-oxobutanoic acid + NADPH + H+ (R04440, EC 1.1.1.86). Catalysed by ketol-acid reductoisomerase: HI_0682.
Alternative to steps 2-3: (S)-2-Acetolactate => (R)-2,3-Dihydroxy-3-methylbutanoate. (R)-2,3-Dihydroxy-3-methylbutanoate + NADP+ <=> (S)-2-Acetolactate + NADPH + H+ (R04439, EC 1.1.1.86). Catalysed by ketol-acid reductoisomerase: HI_0682.
4) (R)-2,3-Dihydroxy-3-methylbutanoate <=> 3-Methyl-2-oxobutanoic acid. (R)-2,3-Dihydroxy-3-methylbutanoate <=> 3-Methyl-2-oxobutanoic acid + H2O (R04441, EC 4.2.1.9). Catalysed by dihydroxy-acid dehydratase: HI_0738.
5) 3-Methyl-2-oxobutanoic acid <=> L-Valine. L-Valine + 2-Oxoglutarate <=> 3-Methyl-2-oxobutanoic acid + L-Glutamate (R01214, EC 2.6.1.42). Catalysed by branched-chain amino acid aminotransferase: HI_1193.
6) New starting compound: 2-Oxobutanoate <=> (S)-2-Aceto-2-hydroxybutanoate. Pyruvate + 2-Oxobutanoate <=> (S)-2-Aceto-2-hydroxybutanoate + CO2 (R08648, EC 2.2.1.6). Catalysed by acetolactate synthase I/II/III large subunit: HI_0737, HI_1585; acetolactate synthase I/III small subunit: HI_1584.
7) (S)-2-Aceto-2-hydroxybutanoate <=> (R)-3-Hydroxy-3-methyl-2-oxopentanoate (R05069, EC 1.1.1.86). Catalysed by ketol-acid reductoisomerase: HI_0682.
8) (R)-3-Hydroxy-3-methyl-2-oxopentanoate => (R)-2,3-Dihydroxy-3-methylpentanoate. (R)-2,3-Dihydroxy-3-methylpentanoate + NADP+ <=> (R)-3-Hydroxy-3-methyl-2-oxopentanoate + NADPH + H+ (R05068, EC 1.1.1.86). Catalysed by ketol-acid reductoisomerase: HI_0682.
9) (R)-2,3-Dihydroxy-3-methylpentanoate <=> (S)-3-Methyl-2-oxopentanoic acid. (R)-2,3-Dihydroxy-3-methylpentanoate <=> (S)-3-Methyl-2-oxopentanoic acid + H2O (R05070, EC 4.2.1.9). Catalysed by dihydroxy-acid dehydratase: HI_0738.
10) (S)-3-Methyl-2-oxopentanoic acid <=> L-Isoleucine. L-Isoleucine + 2-Oxoglutarate <=> (S)-3-Methyl-2-oxopentanoic acid + L-Glutamate (R02199, EC 2.6.1.42). Catalysed by branched-chain amino acid aminotransferase: HI_1193.

[De novo purine biosynthesis, PRPP + glutamine => IMP (module M00048, complete in this genome)]
1) 5-Phospho-alpha-D-ribose 1-diphosphate + L-Glutamine <=> 5-Phosphoribosylamine. 5-Phosphoribosylamine + Diphosphate + L-Glutamate <=> L-Glutamine + 5-Phospho-alpha-D-ribose 1-diphosphate + H2O (R01072, EC 2.4.2.14). Catalysed by amidophosphoribosyltransferase: HI_1207.
2) 5-Phosphoribosylamine <=> 5'-Phosphoribosylglycinamide. ATP + 5-Phosphoribosylamine + Glycine <=> ADP + Orthophosphate + 5'-Phosphoribosylglycinamide (R04144, EC 6.3.4.13). Catalysed by phosphoribosylamine---glycine ligase: HI_0888.
3) 5'-Phosphoribosylglycinamide <=> 5'-Phosphoribosyl-N-formylglycinamide. 10-Formyltetrahydrofolate + 5'-Phosphoribosylglycinamide <=> Tetrahydrofolate + 5'-Phosphoribosyl-N-formylglycinamide (R04325, EC 2.1.2.2). Catalysed by phosphoribosylglycinamide formyltransferase 1: HI_1428.
4) 5'-Phosphoribosyl-N-formylglycinamide <=> 2-(Formamido)-N1-(5'-phosphoribosyl)acetamidine. ATP + 5'-Phosphoribosyl-N-formylglycinamide + L-Glutamine + H2O <=> ADP + Orthophosphate + 2-(Formamido)-N1-(5'-phosphoribosyl)acetamidine + L-Glutamate (R04463, EC 6.3.5.3). Catalysed by phosphoribosylformylglycinamidine synthase: HI_0752.
5) 2-(Formamido)-N1-(5'-phosphoribosyl)acetamidine <=> Aminoimidazole ribotide. ATP + 2-(Formamido)-N1-(5'-phosphoribosyl)acetamidine <=> ADP + Orthophosphate + Aminoimidazole ribotide (R04208, EC 6.3.3.1). Catalysed by phosphoribosylformylglycinamidine cyclo-ligase: HI_1429.
6) Aminoimidazole ribotide <=> 5-Carboxyamino-1-(5-phospho-D-ribosyl)imidazole. ATP + Aminoimidazole ribotide + HCO3- <=> ADP + Orthophosphate + 5-Carboxyamino-1-(5-phospho-D-ribosyl)imidazole (R07404, EC 6.3.4.18). Catalysed by 5-(carboxyamino)imidazole ribonucleotide synthase: HI_1616.
7) 5-Carboxyamino-1-(5-phospho-D-ribosyl)imidazole <=> 1-(5-Phospho-D-ribosyl)-5-amino-4-imidazolecarboxylate (R07405, EC 5.4.99.18). Catalysed by 5-(carboxyamino)imidazole ribonucleotide mutase: HI_1615.
8) 1-(5-Phospho-D-ribosyl)-5-amino-4-imidazolecarboxylate <=> 1-(5'-Phosphoribosyl)-5-amino-4-(N-succinocarboxamide)-imidazole. ATP + 1-(5-Phospho-D-ribosyl)-5-amino-4-imidazolecarboxylate + L-Aspartate <=> ADP + Orthophosphate + 1-(5'-Phosphoribosyl)-5-amino-4-(N-succinocarboxamide)-imidazole (R04591, EC 6.3.2.6). Catalysed by phosphoribosylaminoimidazole-succinocarboxamide synthase: HI_1726.
9) 1-(5'-Phosphoribosyl)-5-amino-4-(N-succinocarboxamide)-imidazole <=> 1-(5'-Phosphoribosyl)-5-amino-4-imidazolecarboxamide. 1-(5'-Phosphoribosyl)-5-amino-4-(N-succinocarboxamide)-imidazole <=> Fumarate + 1-(5'-Phosphoribosyl)-5-amino-4-imidazolecarboxamide (R04559, EC 4.3.2.2). Catalysed by adenylosuccinate lyase: HI_0639.
10) 1-(5'-Phosphoribosyl)-5-amino-4-imidazolecarboxamide <=> 1-(5'-Phosphoribosyl)-5-formamido-4-imidazolecarboxamide. 10-Formyltetrahydrofolate + 1-(5'-Phosphoribosyl)-5-amino-4-imidazolecarboxamide <=> Tetrahydrofolate + 1-(5'-Phosphoribosyl)-5-formamido-4-imidazolecarboxamide (R04560, EC 2.1.2.3). Catalysed by phosphoribosylaminoimidazolecarboxamide formyltransferase / IMP cyclohydrolase: HI_0887.
11) 1-(5'-Phosphoribosyl)-5-formamido-4-imidazolecarboxamide <=> IMP. IMP + H2O <=> 1-(5'-Phosphoribosyl)-5-formamido-4-imidazolecarboxamide (R01127, EC 3.5.4.10). Catalysed by phosphoribosylaminoimidazolecarboxamide formyltransferase / IMP cyclohydrolase: HI_0887.

[Histidine biosynthesis, PRPP => histidine (module M00026, complete in this genome)]
1) 5-Phospho-alpha-D-ribose 1-diphosphate <=> 1-(5-Phospho-D-ribosyl)-ATP. 1-(5-Phospho-D-ribosyl)-ATP + Diphosphate <=> ATP + 5-Phospho-alpha-D-ribose 1-diphosphate (R01071, EC 2.4.2.17). Catalysed by ATP phosphoribosyltransferase: HI_0468.
2) 1-(5-Phospho-D-ribosyl)-ATP <=> Phosphoribosyl-AMP. 1-(5-Phospho-D-ribosyl)-ATP + H2O <=> Phosphoribosyl-AMP + Diphosphate (R04035, EC 3.6.1.31). Catalysed by phosphoribosyl-AMP cyclohydrolase / phosphoribosyl-ATP pyrophosphohydrolase: HI_0475.
3) Phosphoribosyl-AMP <=> 5-(5-Phospho-D-ribosylaminoformimino)-1-(5-phosphoribosyl)-imidazole-4-carboxamide. Phosphoribosyl-AMP + H2O <=> 5-(5-Phospho-D-ribosylaminoformimino)-1-(5-phosphoribosyl)-imidazole-4-carboxamide (R04037, EC 3.5.4.19). Catalysed by phosphoribosyl-AMP cyclohydrolase / phosphoribosyl-ATP pyrophosphohydrolase: HI_0475.
4) 5-(5-Phospho-D-ribosylaminoformimino)-1-(5-phosphoribosyl)-imidazole-4-carboxamide <=> N-(5'-Phospho-D-1'-ribulosylformimino)-5-amino-1-(5''-phospho-D-ribosyl)-4-imidazolecarboxamide (R04640, EC 5.3.1.16). Catalysed by phosphoribosylformimino-5-aminoimidazole carboxamide ribotide isomerase: HI_0473.
5) N-(5'-Phospho-D-1'-ribulosylformimino)-5-amino-1-(5''-phospho-D-ribosyl)-4-imidazolecarboxamide <=> D-erythro-1-(Imidazol-4-yl)glycerol 3-phosphate. N-(5'-Phospho-D-1'-ribulosylformimino)-5-amino-1-(5''-phospho-D-ribosyl)-4-imidazolecarboxamide + L-Glutamine <=> D-erythro-1-(Imidazol-4-yl)glycerol 3-phosphate + 1-(5'-Phosphoribosyl)-5-amino-4-imidazolecarboxamide + L-Glutamate (R04558, EC 4.3.2.10). Catalysed by imidazole glycerol-phosphate synthase subunit HisF: HI_0474; imidazole glycerol-phosphate synthase subunit HisH: HI_0472.
6) D-erythro-1-(Imidazol-4-yl)glycerol 3-phosphate <=> 3-(Imidazol-4-yl)-2-oxopropyl phosphate. D-erythro-1-(Imidazol-4-yl)glycerol 3-phosphate <=> 3-(Imidazol-4-yl)-2-oxopropyl phosphate + H2O (R03457, EC 4.2.1.19). Catalysed by imidazoleglycerol-phosphate dehydratase / histidinol-phosphatase: HI_0471.
7) 3-(Imidazol-4-yl)-2-oxopropyl phosphate <=> L-Histidinol phosphate. L-Histidinol phosphate + 2-Oxoglutarate <=> 3-(Imidazol-4-yl)-2-oxopropyl phosphate + L-Glutamate (R03243, EC 2.6.1.9). Catalysed by histidinol-phosphate aminotransferase: HI_0470, HI_1166.
8) L-Histidinol phosphate <=> L-Histidinol. L-Histidinol phosphate + H2O <=> L-Histidinol + Orthophosphate (R03013, EC 3.1.3.15). Catalysed by imidazoleglycerol-phosphate dehydratase / histidinol-phosphatase: HI_0471.
9) L-Histidinol <=> L-Histidinal. L-Histidinol + NAD+ <=> L-Histidinal + NADH + H+ (R03012, EC 1.1.1.23). Catalysed by histidinol dehydrogenase: HI_0469.
10) L-Histidinal <=> L-Histidine. L-Histidinal + H2O + NAD+ <=> L-Histidine + NADH + H+ (R01163, EC 1.1.1.23). Catalysed by histidinol dehydrogenase: HI_0469.

[KDO2-lipid A biosynthesis, Raetz pathway, LpxL-LpxM type (module M00060, complete in this genome)]
1) UDP-N-acetyl-alpha-D-glucosamine <=> UDP-3-O-(3-hydroxytetradecanoyl)-N-acetylglucosamine. (3R)-3-Hydroxytetradecanoyl-[acyl-carrier protein] + UDP-N-acetyl-alpha-D-glucosamine <=> Acyl-carrier protein + UDP-3-O-(3-hydroxytetradecanoyl)-N-acetylglucosamine (R04567, EC 2.3.1.129). Catalysed by UDP-N-acetylglucosamine acyltransferase: HI_1061.
2) UDP-3-O-(3-hydroxytetradecanoyl)-N-acetylglucosamine <=> UDP-3-O-(3-hydroxytetradecanoyl)-D-glucosamine. UDP-3-O-(3-hydroxytetradecanoyl)-N-acetylglucosamine + H2O <=> UDP-3-O-(3-hydroxytetradecanoyl)-D-glucosamine + Acetate (R04587, EC 3.5.1.108). Catalysed by UDP-3-O-[3-hydroxymyristoyl] N-acetylglucosamine deacetylase: HI_1144.
3) UDP-3-O-(3-hydroxytetradecanoyl)-D-glucosamine <=> UDP-2,3-bis(3-hydroxytetradecanoyl)glucosamine. UDP-3-O-(3-hydroxytetradecanoyl)-D-glucosamine + (3R)-3-Hydroxytetradecanoyl-[acyl-carrier protein] <=> UDP-2,3-bis(3-hydroxytetradecanoyl)glucosamine + Acyl-carrier protein (R04550, EC 2.3.1.191). Catalysed by UDP-3-O-[3-hydroxymyristoyl] glucosamine N-acyltransferase: HI_0915.
4) UDP-2,3-bis(3-hydroxytetradecanoyl)glucosamine <=> Lipid X. UDP-2,3-bis(3-hydroxytetradecanoyl)glucosamine + H2O <=> UMP + Lipid X (R04549, EC 3.6.1.54). Catalysed by UDP-2,3-diacylglucosamine hydrolase: HI_0735.
5) UDP-2,3-bis(3-hydroxytetradecanoyl)glucosamine + Lipid X <=> Lipid A disaccharide. UDP-2,3-bis(3-hydroxytetradecanoyl)glucosamine + Lipid X <=> UDP + Lipid A disaccharide (R04606, EC 2.4.1.182). Catalysed by lipid-A-disaccharide synthase: HI_1060.
6) Lipid A disaccharide <=> 2,3,2'3'-Tetrakis(3-hydroxytetradecanoyl)-D-glucosaminyl-1,6-beta-D-glucosamine 1,4'-bisphosphate. ATP + Lipid A disaccharide <=> ADP + 2,3,2'3'-Tetrakis(3-hydroxytetradecanoyl)-D-glucosaminyl-1,6-beta-D-glucosamine 1,4'-bisphosphate (R04657, EC 2.7.1.130). Catalysed by tetraacyldisaccharide 4'-kinase: HI_0059.
7) 2,3,2'3'-Tetrakis(3-hydroxytetradecanoyl)-D-glucosaminyl-1,6-beta-D-glucosamine 1,4'-bisphosphate <=> 3-Deoxy-D-manno-octulosonyl-lipid IV(A). 2,3,2'3'-Tetrakis(3-hydroxytetradecanoyl)-D-glucosaminyl-1,6-beta-D-glucosamine 1,4'-bisphosphate + CMP-3-deoxy-D-manno-octulosonate <=> 3-Deoxy-D-manno-octulosonyl-lipid IV(A) + CMP (R04658, EC 2.4.99.12). Catalysed by 3-deoxy-D-manno-octulosonic-acid transferase: HI_0652.
8) 3-Deoxy-D-manno-octulosonyl-lipid IV(A) <=> KDO2-lipid IVA. 3-Deoxy-D-manno-octulosonyl-lipid IV(A) + CMP-3-deoxy-D-manno-octulosonate <=> KDO2-lipid IVA + CMP (R05074, EC 2.4.99.13). Catalysed by 3-deoxy-D-manno-octulosonic-acid transferase: HI_0652.
9) KDO2-lipid IVA <=> Lauroyl-KDO2-lipid IV(A). Dodecanoyl-[acyl-carrier protein] + KDO2-lipid IVA <=> Lauroyl-KDO2-lipid IV(A) + Acyl-carrier protein (R05146, EC 2.3.1.241). Catalysed by Kdo2-lipid IVA lauroyltransferase/acyltransferase: HI_1527.
10) Lauroyl-KDO2-lipid IV(A) <=> KDO2-lipid A. Tetradecanoyl-[acp] + Lauroyl-KDO2-lipid IV(A) <=> KDO2-lipid A + Acyl-carrier protein (R05075, EC 2.3.1.243). Catalysed by lauroyl-Kdo2-lipid IVA myristoyltransferase: HI_0199.

[Pimeloyl-ACP biosynthesis, BioC-BioH pathway, malonyl-ACP => pimeloyl-ACP (module M00572, complete in this genome)]
1) Malonyl-[acyl-carrier protein] <=> Malonyl-[acp] methyl ester. S-Adenosyl-L-methionine + Malonyl-[acyl-carrier protein] <=> S-Adenosyl-L-homocysteine + Malonyl-[acp] methyl ester (R09543, EC 2.1.1.197). Catalysed by malonyl-CoA O-methyltransferase: biotin synthase (HI1551), HI_1551.
2) Malonyl-[acp] methyl ester <=> 3-Ketoglutaryl-[acp] methyl ester. Malonyl-[acp] methyl ester + Malonyl-[acyl-carrier protein] <=> 3-Ketoglutaryl-[acp] methyl ester + CO2 + Acyl-carrier protein (R10115, EC 2.3.1.41). Catalysed by 3-oxoacyl-[acyl-carrier-protein] synthase I: fabB, HI_1533.
3) 3-Ketoglutaryl-[acp] methyl ester <=> 3-Hydroxyglutaryl-[acp] methyl ester. 3-Ketoglutaryl-[acp] methyl ester + NADPH + H+ <=> 3-Hydroxyglutaryl-[acp] methyl ester + NADP+ (R10116, EC 1.1.1.100). Catalysed by 3-oxoacyl-[acyl-carrier protein] reductase: fabG, HI_0155.
4) 3-Hydroxyglutaryl-[acp] methyl ester <=> Enoylglutaryl-[acp] methyl ester. 3-Hydroxyglutaryl-[acp] methyl ester <=> Enoylglutaryl-[acp] methyl ester + H2O (R10117, EC 4.2.1.59). Catalysed by 3-hydroxyacyl-[acyl-carrier-protein] dehydratase: fabZ, HI_1062.
5) Enoylglutaryl-[acp] methyl ester <=> Glutaryl-[acp] methyl ester. Enoylglutaryl-[acp] methyl ester + NADPH + H+ <=> Glutaryl-[acp] methyl ester + NADP+ (R10118, EC 1.3.1.10). Catalysed by enoyl-[acyl-carrier protein] reductase I: fabI, HI_1734.
6) Glutaryl-[acp] methyl ester <=> 3-Ketopimeloyl-[acp] methyl ester. Glutaryl-[acp] methyl ester + Malonyl-[acyl-carrier protein] <=> 3-Ketopimeloyl-[acp] methyl ester + CO2 + Acyl-carrier protein (R10119, EC 2.3.1.41). Catalysed by 3-oxoacyl-[acyl-carrier-protein] synthase I: fabB, HI_1533.
7) 3-Ketopimeloyl-[acp] methyl ester <=> 3-Hydroxypimeloyl-[acp] methyl ester. 3-Ketopimeloyl-[acp] methyl ester + NADPH + H+ <=> 3-Hydroxypimeloyl-[acp] methyl ester + NADP+ (R10120, EC 1.1.1.100). Catalysed by 3-oxoacyl-[acyl-carrier protein] reductase: fabG, HI_0155.
8) 3-Hydroxypimeloyl-[acp] methyl ester <=> Enoylpimeloyl-[acp] methyl ester. 3-Hydroxypimeloyl-[acp] methyl ester <=> Enoylpimeloyl-[acp] methyl ester + H2O (R10121, EC 4.2.1.59). Catalysed by 3-hydroxyacyl-[acyl-carrier-protein] dehydratase: fabZ, HI_1062.
9) Enoylpimeloyl-[acp] methyl ester <=> Pimeloyl-[acyl-carrier protein] methyl ester. Enoylpimeloyl-[acp] methyl ester + NADPH + H+ <=> Pimeloyl-[acyl-carrier protein] methyl ester + NADP+ (R10122, EC 1.3.1.10). Catalysed by enoyl-[acyl-carrier protein] reductase I: fabI, HI_1734.
10) Pimeloyl-[acyl-carrier protein] methyl ester <=> Pimeloyl-[acyl-carrier protein]. Pimeloyl-[acyl-carrier protein] methyl ester + H2O <=> Pimeloyl-[acyl-carrier protein] + Methanol (R09725, EC 3.1.1.85). Catalysed by pimeloyl-[acyl-carrier protein] methyl ester esterase: hypothetical protein (HI1552), HI_1552.

[Methionine biosynthesis, aspartate => homoserine => methionine (module M00017, complete in this genome)]
1) L-Aspartate <=> 4-Phospho-L-aspartate. ATP + L-Aspartate <=> ADP + 4-Phospho-L-aspartate (R00480, EC 2.7.2.4). Catalysed by bifunctional aspartokinase / homoserine dehydrogenase 1: HI_0089.
2) 4-Phospho-L-aspartate <=> L-Aspartate 4-semialdehyde. L-Aspartate 4-semialdehyde + Orthophosphate + NADP+ <=> 4-Phospho-L-aspartate + NADPH + H+ (R02291, EC 1.2.1.11). Catalysed by aspartate-semialdehyde dehydrogenase: HI_0646.
3) L-Aspartate 4-semialdehyde <=> L-Homoserine. L-Homoserine + NAD+ <=> L-Aspartate 4-semialdehyde + NADH + H+ (R01773, EC 1.1.1.3). Catalysed by bifunctional aspartokinase / homoserine dehydrogenase 1: HI_0089. Alternatively: L-Homoserine + NADP+ <=> L-Aspartate 4-semialdehyde + NADPH + H+ (R01775, EC 1.1.1.3). Catalysed by bifunctional aspartokinase / homoserine dehydrogenase 1: HI_0089.
4) L-Homoserine <=> O-Succinyl-L-homoserine. Succinyl-CoA + L-Homoserine <=> CoA + O-Succinyl-L-homoserine (R01777, EC 2.3.1.46). Catalysed by homoserine O-acetyltransferase/O-succinyltransferase: HI_1263.
5) O-Succinyl-L-homoserine <=> L-Cystathionine. O-Succinyl-L-homoserine + L-Cysteine <=> L-Cystathionine + Succinate (R03260, EC 2.5.1.48). Catalysed by cystathionine gamma-synthase: HI_0086.
6) From the product of step 3: L-Homoserine <=> O-Phospho-L-homoserine. ATP + L-Homoserine <=> ADP + O-Phospho-L-homoserine (R01771, EC 2.7.1.39). Catalysed by homoserine kinase: HI_0088.
7) O-Phospho-L-homoserine <=> L-Cystathionine. Reaction R13363. No gene is listed for this step.
8) L-Cystathionine <=> L-Homocysteine. L-Cystathionine + H2O <=> L-Homocysteine + Ammonia + Pyruvate (R01286, EC 4.4.1.13). Catalysed by cysteine-S-conjugate beta-lyase: HI_0122.
9) L-Homocysteine <=> L-Methionine. 5-Methyltetrahydropteroyltri-L-glutamate + L-Homocysteine <=> Tetrahydropteroyltri-L-glutamate + L-Methionine (R04405, EC 2.1.1.14). Catalysed by 5-methyltetrahydropteroyltriglutamate--homocysteine methyltransferase: HI_1702.

[Deoxyribonucleotide biosynthesis, ADP/GDP/CDP/UDP => dATP/dGTP/dCTP/dUTP (module M00053, complete in this genome)]
1) ADP <=> dADP. dADP + Thioredoxin disulfide + H2O <=> Thioredoxin + ADP (R02017, EC 1.17.4.1). Catalysed by ribonucleoside-diphosphate reductase alpha chain: HI_1659; ribonucleoside-diphosphate reductase beta chain: HI_1660.
2) dADP <=> dATP. ATP + dADP <=> ADP + dATP (R01137, EC 2.7.4.6). Catalysed by nucleoside-diphosphate kinase: HI_0876.
3) New starting compound: GDP <=> dGDP. dGDP + Thioredoxin disulfide + H2O <=> GDP + Thioredoxin (R02019, EC 1.17.4.1). Catalysed by ribonucleoside-diphosphate reductase alpha chain: HI_1659; ribonucleoside-diphosphate reductase beta chain: HI_1660.
4) dGDP <=> dGTP. ATP + dGDP <=> ADP + dGTP (R01857, EC 2.7.4.6). Catalysed by nucleoside-diphosphate kinase: HI_0876.
5) New starting compound: CDP <=> dCDP. dCDP + Thioredoxin disulfide + H2O <=> Thioredoxin + CDP (R02024, EC 1.17.4.1). Catalysed by ribonucleoside-diphosphate reductase alpha chain: HI_1659; ribonucleoside-diphosphate reductase beta chain: HI_1660.
6) dCDP <=> dCTP. ATP + dCDP <=> ADP + dCTP (R02326, EC 2.7.4.6). Catalysed by nucleoside-diphosphate kinase: HI_0876.
